# Nitrogen cycle - Abyssibius alkaniclasticus
KEGG pathway aalk01310
Organism: Abyssibius alkaniclasticus (Prokaryotes > Bacteria > Alphaproteobacteria > Abyssibius)
Genes are placed on KEGG's reference pathway by orthology. The organism may not use every step.
Only part of this genome's gene assignments is listed here.
Class: Pathway map

This map is essentially the same as map00910 Nitrogen metabolism, but an emphasis here is how chemical compounds are transformed as a biogeochemical cycle and how different microorganisms are involved in specific transformation processes represented by KEGG module M numbers. They include: nitrogen fixation of converting atmospheric nitrogen to ammonia by diazotrophs, such as Rhizobium and Klebsiella, nitrification or oxidation of ammonia to nitrite and nitrate by denitrifying bacteria, such as Nitrosospira, denitrification or reduction of nitrate ultimately to molecular nitrogen by denitrifying bacteria, such as Pseudomonas, dissimilatory nitrate reduction from nitrate to ammonia by many bacteria including Enterobacteria, and annamox or anaerobic ammonium oxidation for conversion of nitrite and ammonium ion directly to molecular nitrogen by certain Planctomycetota. In the nitrogen cycle, eukaryotes are involved only in the energy-consuming assimilatory nitrate reduction. More details of organism groups responsible for each transformation step can be viewed from Taxonomy mapping.

Dissimilatory nitrate reduction, nitrate => ammonia (module M00530, partly present)
1. Nitrate => Nitrite. Nitrite + Acceptor + H2O <=> Nitrate + Reduced acceptor (R00798, EC 1.7.99.-). Catalysed by nitrate reductase / nitrite oxidoreductase, alpha subunit: LGT41_0011010; nitrate reductase / nitrite oxidoreductase, beta subunit: narH (LGT41_0011005); nitrate reductase gamma subunit: narI (LGT41_0010995). Alternatively: Nitrate + Hydroquinone <=> Nitrite + Quinone + H2O (R09497, EC 1.7.5.1). Catalysed by nitrate reductase / nitrite oxidoreductase, alpha subunit: LGT41_0011010; nitrate reductase / nitrite oxidoreductase, beta subunit: narH; nitrate reductase gamma subunit: narI.
2. Nitrite => Ammonia. Reaction R00787 or R05712.
